iMF721 (SophiaSantos/DesignOptimizationMicrobialCommunities): Glycerophospholipid metabolism
Organism: an organism or community that the file does not name
10 reactions.
The model file names no subsystems; reactions are grouped by the subsystem or pathway that their identifiers have in BiGG, VMH, KEGG or MetaCyc, so a group may be only a fragment of its pathway.

1. Phsophatidyl-L-serine carboxy-lyase (rxn06090), EC 4.1.1.65
   ps_BS + H+ ⇌ CO2_CO2 + Phosphatidylethanolamine_C7H11NO8PR2  (cytosol)

2. Phosphatidylethanolamine 1-acylhydrolase (rxn06089), EC 3.1.1.32
   H2O_H2O + Phosphatidylethanolamine_C7H11NO8PR2 ⇌ L-1-Lysophosphatidylethanolamine + H+ + Carboxylic acid_CO2R  (cytosol)

3. sn-Glycero-3-phosphocholine glycerophosphohydrolase (rxn00758), EC 3.1.4.2, 3.1.4.46
   H2O_H2O + Glycerophosphocholine_C8H20NO6P ⇌ Glycerol-3-phosphate_C3H8O6P + Choline  (cytosol)

4. CDPdiacylglycerol:sn-glycerol-3-phosphate 3-phosphatidyltransferase (rxn06045), EC 2.7.8.5
   CDP-diacylglycerol + Glycerol-3-phosphate_C3H8O6P ⇌ Phosphatidylglycerophosphate + CMP_C9H13N3O8P  (cytosol)

5. Phosphatidylglycerophosphate phosphohydrolase (rxn06080), EC 3.1.3.27
   Phosphatidylglycerophosphate + H2O_H2O ⇌ H+ + Phosphate_HO4P + Phosphatidylglycerol  (cytosol)

6. sn-Glycero-3-phosphoethanolamine glycerophosphohydrolase (rxn01073), EC 3.1.4.2, 3.1.4.46
   H2O_H2O + Glycerophosphoethanolamine ⇌ Aminoethanol_C2H8NO + Glycerol-3-phosphate_C3H8O6P  (cytosol)

7. sn-Glycerol-3-phosphate:NADP+ 2-oxidoreductase (rxn00612), EC 1.1.1.94
   NADP_C21H26N7O17P3 + Glycerol-3-phosphate_C3H8O6P ⇌ H+ + NADPH_C21H27N7O17P3 + Glycerone-phosphate_C3H6O6P  (cytosol)

8. sn-Glycerol-3-phosphate:NAD+ 2-oxidoreductase (rxn00611), EC 1.1.1.8, 1.1.1.94
   NAD_C21H26N7O14P2 + Glycerol-3-phosphate_C3H8O6P ⇌ H+ + NADH_C21H27N7O14P2 + Glycerone-phosphate_C3H6O6P  (cytosol)

9. sn-Glycerol-3-phosphate:(acceptor) 2-oxidoreductase (rxn00616), EC 1.1.5.3, 1.1.99.5
   FAD_C27H31N9O15P2 + Glycerol-3-phosphate_C3H8O6P ⇌ FADH2_C27H33N9O15P2 + Glycerone-phosphate_C3H6O6P  (cytosol)

10. CTP:phosphatidate cytidyltransferase (rxn06043), EC 2.7.7.41
   CTP_C9H13N3O14P3 + 1,2-diacyl-sn-glycerol 3-phosphate_C5H6O8PR2 ⇌ PPi_H2O7P2 + CDP-diacylglycerol  (cytosol)